filtered-Reactions.tbl (DriesClose/Validation-PaRMMoSaHN): L-isoleucine biosynthesis IV
Organism: an organism or community that the file does not name
15 reactions and 6 genes.

- 2-Oxoglutarate + L-Leucine <-> L-Glutamate + 4MOP in the cytosol. L-Leucine:2-oxoglutarate aminotransferase (EC 2.6.1.42), encoded by KMAKEL_03075.
- 2-Oxoglutarate + L-Valine <-> L-Glutamate + 3-Methyl-2-oxobutanoate in the cytosol. L-Valine:2-oxoglutarate aminotransferase (EC 2.6.1.42), encoded by KMAKEL_03075.
- 2-Oxoglutarate + L-Isoleucine <-> L-Glutamate + 3MOP in the cytosol. L-Isoleucine:2-oxoglutarate aminotransferase (EC 2.6.1.42), encoded by KMAKEL_03075.
- 2,3-Dihydroxy-isovalerate -> H2O + 3-Methyl-2-oxobutanoate in the cytosol. 2,3-Dihydroxy-3-methylbutanoate hydro-lyase (EC 4.2.1.9), encoded by KMAKEL_18090.
- (2R)-2,3-dihydroxy-3-methylbutanoate -> H2O + 3-Methyl-2-oxobutanoate in the cytosol. (R)-2,3-Dihydroxy-3-methylbutanoate hydro-lyase (EC 4.2.1.9), encoded by KMAKEL_18090.
- 2 Pyruvate + H+ -> CO2 + ALCTT in the cytosol. pyruvate:pyruvate acetaldehydetransferase (decarboxylating) (EC 2.2.1.6, 4.1.3.18), encoded by KMAKEL_08775 or KMAKEL_13665 or KMAKEL_18095.
- ALCTT + TPP <-> Pyruvate + 2-Hydroxyethyl-ThPP in the cytosol. 2-Acetolactate pyruvate-lyase (carboxylating) (EC 2.2.1.6, 4.1.3.18), encoded by KMAKEL_08775 or KMAKEL_13665 or KMAKEL_18095.
- Pyruvate + H+ + TPP -> CO2 + 2-Hydroxyethyl-ThPP in the cytosol. pyruvate:thiamin diphosphate acetaldehydetransferase (decarboxylating) (EC 2.2.1.6, 4.1.3.18), encoded by KMAKEL_08775 or KMAKEL_13665 or KMAKEL_18095.
- 2-Hydroxyethyl-ThPP + 2-Oxobutyrate <-> TPP + 2-Aceto-2-hydroxybutanoate in the cytosol. (S)-2-Aceto-2-hydroxybutanoate pyruvate-lyase (carboxylating) (EC 2.2.1.6, 4.1.3.18), encoded by KMAKEL_08775 or KMAKEL_13665 or KMAKEL_18095.
- TPP + (2S)-2-hydroxy-2-methyl-3-oxobutanoate <-> Pyruvate + 2-Hydroxyethyl-ThPP in the cytosol. (S)-2-Acetolactate pyruvate-lyase (carboxylating) (EC 2.2.1.6, 4.1.3.18), encoded by KMAKEL_08775 or KMAKEL_13665 or KMAKEL_18095.
- Pyruvate + H+ + 2-Oxobutyrate -> CO2 + 2-Aceto-2-hydroxybutanoate in the cytosol. pyruvate:2-oxobutanoate acetaldehydetransferase (decarboxylating) (EC 2.2.1.6, 4.1.3.18), encoded by KMAKEL_08775 or KMAKEL_13665 or KMAKEL_18095.
- H+ + NADPH + 2-Aceto-2-hydroxybutanoate <-> NADP + 2,3-Dihydroxy-3-methylvalerate in the cytosol. ketol-acid reductoisomerase (2-Acetolactate) (EC 1.1.1.86, 1.1.1.89), encoded by KMAKEL_00840.
- 2,3-Dihydroxy-3-methylvalerate -> H2O + 3MOP in the cytosol. (R)-2,3-Dihydroxy-3-methylpentanoate hydro-lyase (EC 4.2.1.9), encoded by KMAKEL_18090.
- 2,3-Dihydroxy-3-methylvalerate -> H2O + (R)-2-Oxo-3-methylpentanoate in the cytosol. dihydroxy-acid dehydratase (2,3-dihydroxy-3-methylpentanoate) (EC 4.2.1.9), encoded by KMAKEL_18090.
- 2 Pyruvate + H+ -> CO2 + (2S)-2-hydroxy-2-methyl-3-oxobutanoate in the cytosol. pyruvate:pyruvate acetaldehydetransferase (decarboxylating) (EC 2.2.1.6, 4.1.3.18), encoded by KMAKEL_08775 or KMAKEL_13665 or KMAKEL_18095.